ecHuman-GEM-integrated (HanhanXioyoge/ECOMAP): Transport (part 17 of 37)
Organism: Homo sapiens
7881 reactions and 648 genes.
The model file names no subsystems; reactions are grouped by the subsystem or pathway that their identifiers have in BiGG, VMH, KEGG or MetaCyc, so a group may be only a fragment of its pathway.

reaction | equation | compartment | EC | gene rule | PMID
MAR05621_EXP_2 | glutamine [extracellular] + Na+ [extracellular] + tryptophan [cytosol] -> glutamine [cytosol] + Na+ [cytosol] + tryptophan [extracellular] | several | - | SLC7A5 | -
MAR05769 | glutamine [cytosol] + Na+ [extracellular] + valine [extracellular] -> glutamine [extracellular] + Na+ [cytosol] + valine [cytosol] | several | - | SLC7A6 | -
MAR05622_EXP_1 | glutamine [extracellular] + Na+ [extracellular] + phenylalanine [cytosol] -> glutamine [cytosol] + Na+ [cytosol] + phenylalanine [extracellular] | several | - | SLC7A6 | -
MAR05784_EXP_1 | glutamine [cytosol] + Na+ [extracellular] + threonine [extracellular] -> glutamine [extracellular] + Na+ [cytosol] + threonine [cytosol] | several | - | SLC7A6 | -
MAR05622_EXP_2 | glutamine [extracellular] + Na+ [extracellular] + phenylalanine [cytosol] -> glutamine [cytosol] + Na+ [cytosol] + phenylalanine [extracellular] | several | - | SLC7A5 | -
MAR05784_EXP_2 | glutamine [cytosol] + Na+ [extracellular] + threonine [extracellular] -> glutamine [extracellular] + Na+ [cytosol] + threonine [cytosol] | several | - | SLC1A5 | -
MAR05623_EXP_1 | glutamine [extracellular] + Na+ [extracellular] + tyrosine [cytosol] -> glutamine [cytosol] + Na+ [cytosol] + tyrosine [extracellular] | several | - | SLC7A6 | -
MAR05799 | glutamine [cytosol] + homoserine [extracellular] + Na+ [extracellular] -> glutamine [extracellular] + homoserine [cytosol] + Na+ [cytosol] | several | - | SLC7A6 | -
MAR05623_EXP_2 | glutamine [extracellular] + Na+ [extracellular] + tyrosine [cytosol] -> glutamine [cytosol] + Na+ [cytosol] + tyrosine [extracellular] | several | - | SLC7A5 | -
MAR05814 | glutamine [cytosol] + isoleucine [extracellular] + Na+ [extracellular] -> glutamine [extracellular] + isoleucine [cytosol] + Na+ [cytosol] | several | - | SLC7A6 | -
MAR05625_EXP_1 | glutamine [extracellular] + leucine [cytosol] + Na+ [extracellular] -> glutamine [cytosol] + leucine [extracellular] + Na+ [cytosol] | several | - | SLC7A6 | -
MAR05909 | glutamine [cytosol] + lysine [extracellular] -> glutamine [extracellular] + lysine [cytosol] | several | - | SLC7A9 and SLC7A6 and SLC3A1 | -
MAR05625_EXP_2 | glutamine [extracellular] + leucine [cytosol] + Na+ [extracellular] -> glutamine [cytosol] + leucine [extracellular] + Na+ [cytosol] | several | - | SLC7A5 | -
MAR05941 | glutamine [cytosol] + ornithine [extracellular] -> glutamine [extracellular] + ornithine [cytosol] | several | - | SLC7A9 and SLC7A6 and SLC3A1 | -
MAR05626_EXP_1 | glutamine [extracellular] + Na+ [extracellular] + proline [cytosol] -> glutamine [cytosol] + Na+ [cytosol] + proline [extracellular] | several | - | SLC7A6 | -
MAR05957 | glutamine [cytosol] + histidine [extracellular] -> glutamine [extracellular] + histidine [cytosol] | several | - | SLC7A9 and SLC7A6 and SLC3A1 | -
MAR05626_EXP_2 | glutamine [extracellular] + Na+ [extracellular] + proline [cytosol] -> glutamine [cytosol] + Na+ [cytosol] + proline [extracellular] | several | - | SLC7A5 | -
MAR05322_EXP_1 | Na+ [extracellular] + proline [extracellular] -> Na+ [cytosol] + proline [cytosol] | several | - | SLC6A7 | -
MAR01650_REV: Transport of L-Proline   via Proton Symport, Reversible, Lysosomal (reversible) | H+ [cytosol] + proline [cytosol] -> H+ [lysosome] + proline [lysosome] | several | 1.14.11.2 | SLC36A1 | -
MAR01650: Transport of L-Proline   via Proton Symport, Reversible, Lysosomal | H+ [lysosome] + proline [lysosome] -> H+ [cytosol] + proline [cytosol] | several | 1.14.11.2 | SLC36A1 | -
MAR01654: Transport of L-Proline, Mitochondrial | proline [cytosol] -> proline [mitochondria] | several | 1.5.99.8 | - | -
MAR05126 | H+ [inner mitochondria] + proline [mitochondria] -> H+ [mitochondria] + proline [cytosol] | several | - | - | -
MAR04963 | glutamate [mitochondria] + proline [cytosol] -> glutamate [cytosol] + proline [mitochondria] | several | - | - | -
MAR03825 | aspartate [mitochondria] + glutamate [cytosol] + H+ [inner mitochondria] -> aspartate [cytosol] + glutamate [mitochondria] + H+ [mitochondria] | several | - | SLC25A13 or SLC25A12 | -
MAR03863_REV_EXP_1: (reversible) | 3-sulfinoalanine [mitochondria] + aspartate [cytosol] -> 3-sulfinoalanine [cytosol] + aspartate [mitochondria] | several | - | SLC25A13 | -
MAR03863_EXP_1 | 3-sulfinoalanine [cytosol] + aspartate [mitochondria] -> 3-sulfinoalanine [mitochondria] + aspartate [cytosol] | several | - | SLC25A13 | -
MAR03863_REV_EXP_2: (reversible) | 3-sulfinoalanine [mitochondria] + aspartate [cytosol] -> 3-sulfinoalanine [cytosol] + aspartate [mitochondria] | several | - | SLC25A12 | -
MAR03863_EXP_2 | 3-sulfinoalanine [cytosol] + aspartate [mitochondria] -> 3-sulfinoalanine [mitochondria] + aspartate [cytosol] | several | - | SLC25A12 | -
MAR03864 | 3-sulfinoalanine [mitochondria] + glutamate [cytosol] + H+ [inner mitochondria] -> 3-sulfinoalanine [cytosol] + glutamate [mitochondria] + H+ [mitochondria] | several | - | SLC25A13 or SLC25A12 | -
MAR09737 | aspartate [cytosol] -> aspartate [extracellular] | several | - | - | -
MAR05328_EXP_1 | aspartate [extracellular] + Na+ [extracellular] -> aspartate [cytosol] + Na+ [cytosol] | several | - | SLC1A3 | -
MAR05328_EXP_2 | aspartate [extracellular] + Na+ [extracellular] -> aspartate [cytosol] + Na+ [cytosol] | several | - | SLC1A6 | -
MAR05328_EXP_3 | aspartate [extracellular] + Na+ [extracellular] -> aspartate [cytosol] + Na+ [cytosol] | several | - | SLC1A1 | -
MAR05328_EXP_4 | aspartate [extracellular] + Na+ [extracellular] -> aspartate [cytosol] + Na+ [cytosol] | several | - | SLC1A2 | -
MAR05328_EXP_5 | aspartate [extracellular] + Na+ [extracellular] -> aspartate [cytosol] + Na+ [cytosol] | several | - | SLC25A20 | -
MAR05447 | aspartate [extracellular] + H+ [extracellular] + K+ [cytosol] + 3 Na+ [extracellular] -> aspartate [cytosol] + H+ [cytosol] + K+ [extracellular] + 3 Na+ [cytosol] | several | - | SLC1A3 or SLC1A6 or SLC1A1 or SLC1A2 or SLC1A7 | -
MAR07811: Aspartate Intake by System Asct-1 Transporter | aspartate [extracellular] + Na+ [extracellular] + proline [cytosol] -> aspartate [cytosol] + Na+ [cytosol] + proline [extracellular] | several | - | SLC1A4 | -
MAR05322_EXP_2 | Na+ [extracellular] + proline [extracellular] -> Na+ [cytosol] + proline [cytosol] | several | - | SLC6A15 | -
MAR05087 | proline [cytosol] -> proline [extracellular] | several | - | SLC7A2 or SLC7A8 or SLC7A5 or SLC36A1 or SLC7A1 or SLC43A1 or SLC7A7 or SLC7A3 or SLC43A2 | -
MAR05322_EXP_3 | Na+ [extracellular] + proline [extracellular] -> Na+ [cytosol] + proline [cytosol] | several | - | SLC38A1 | -
MAR05125 | H+ [inner mitochondria] + proline [cytosol] -> H+ [mitochondria] + proline [mitochondria] | several | - | - | -
MAR05506 | proline [cytosol] + serine [extracellular] -> proline [extracellular] + serine [cytosol] | several | - | SLC7A5 | -
MAR05322_EXP_4 | Na+ [extracellular] + proline [extracellular] -> Na+ [cytosol] + proline [cytosol] | several | - | SLC38A2 | -
MAR05517_REV: (reversible) | methionine [extracellular] + proline [cytosol] -> methionine [cytosol] + proline [extracellular] | several | - | SLC7A5 | -
MAR05073 | methionine [cytosol] -> methionine [extracellular] | several | - | (SLC7A8 and SLC3A2) or SLC7A2 or SLC7A5 or SLC36A1 or SLC7A1 or SLC43A1 or SLC7A7 or SLC7A3 or SLC43A2 | -
MAR05324_EXP_1 | methionine [extracellular] + Na+ [extracellular] -> methionine [cytosol] + Na+ [cytosol] | several | - | SLC6A15 | -
MAR05112 | methionine [cytosol] -> methionine [mitochondria] | several | - | - | -
MAR05500 | methionine [cytosol] + serine [extracellular] -> methionine [extracellular] + serine [cytosol] | several | - | SLC7A5 | -
MAR05324_EXP_2 | methionine [extracellular] + Na+ [extracellular] -> methionine [cytosol] + Na+ [cytosol] | several | - | SLC38A1 | -
MAR05512 | methionine [cytosol] + tryptophan [extracellular] -> methionine [extracellular] + tryptophan [cytosol] | several | - | SLC7A5 | -
MAR05324_EXP_3 | methionine [extracellular] + Na+ [extracellular] -> methionine [cytosol] + Na+ [cytosol] | several | - | SLC38A2 | -
MAR05513 | methionine [cytosol] + phenylalanine [extracellular] -> methionine [extracellular] + phenylalanine [cytosol] | several | - | SLC7A5 | -
MAR05324_EXP_4 | methionine [extracellular] + Na+ [extracellular] -> methionine [cytosol] + Na+ [cytosol] | several | - | SLC38A4 | -
MAR05514 | methionine [cytosol] + tyrosine [extracellular] -> methionine [extracellular] + tyrosine [cytosol] | several | - | SLC7A5 | -
MAR05324_EXP_5 | methionine [extracellular] + Na+ [extracellular] -> methionine [cytosol] + Na+ [cytosol] | several | - | SLC6A19 | -
MAR05516_REV: (reversible) | leucine [extracellular] + methionine [cytosol] -> leucine [cytosol] + methionine [extracellular] | several | - | SLC7A5 and SLC3A2 | -
MAR05505 | leucine [cytosol] + serine [extracellular] -> leucine [extracellular] + serine [cytosol] | several | - | SLC7A5 | -
MAR05315_EXP_10 | leucine [extracellular] + Na+ [extracellular] -> leucine [cytosol] + Na+ [cytosol] | several | - | SLC6A14 | -
MAR05516 | leucine [cytosol] + methionine [extracellular] -> leucine [extracellular] + methionine [cytosol] | several | - | SLC7A5 and SLC3A2 | -
MAR05315_EXP_2 | leucine [extracellular] + Na+ [extracellular] -> leucine [cytosol] + Na+ [cytosol] | several | - | SLC6A15 | -
MAR05526 | leucine [cytosol] + tryptophan [extracellular] -> leucine [extracellular] + tryptophan [cytosol] | several | - | SLC7A5 | -
MAR05315_EXP_3 | leucine [extracellular] + Na+ [extracellular] -> leucine [cytosol] + Na+ [cytosol] | several | - | SLC38A1 | -
MAR05535_EXP_1 | leucine [cytosol] + phenylalanine [extracellular] -> leucine [extracellular] + phenylalanine [cytosol] | several | - | SLC7A5 | -
MAR05315_EXP_4 | leucine [extracellular] + Na+ [extracellular] -> leucine [cytosol] + Na+ [cytosol] | several | - | SLC38A2 | -
MAR05535_EXP_2 | leucine [cytosol] + phenylalanine [extracellular] -> leucine [extracellular] + phenylalanine [cytosol] | several | - | ABCA1 | -
MAR05315_EXP_5 | leucine [extracellular] + Na+ [extracellular] -> leucine [cytosol] + Na+ [cytosol] | several | - | SLC38A4 | -
MAR05543 | leucine [cytosol] + tyrosine [extracellular] -> leucine [extracellular] + tyrosine [cytosol] | several | - | SLC7A5 | -
MAR05315_EXP_6 | leucine [extracellular] + Na+ [extracellular] -> leucine [cytosol] + Na+ [cytosol] | several | - | SLC7A1 | -
MAR05557 | leucine [cytosol] + proline [extracellular] -> leucine [extracellular] + proline [cytosol] | several | - | SLC7A5 | -
MAR05315_EXP_7 | leucine [extracellular] + Na+ [extracellular] -> leucine [cytosol] + Na+ [cytosol] | several | - | SLC7A3 | -
MAR05559 | leucine [cytosol] + valine [extracellular] -> leucine [extracellular] + valine [cytosol] | several | - | SLC7A5 | -
MAR05315_EXP_8 | leucine [extracellular] + Na+ [extracellular] -> leucine [cytosol] + Na+ [cytosol] | several | - | SLC3A2 | -
MAR05560 | leucine [cytosol] + threonine [extracellular] -> leucine [extracellular] + threonine [cytosol] | several | - | SLC7A5 | -
MAR05315_EXP_9 | leucine [extracellular] + Na+ [extracellular] -> leucine [cytosol] + Na+ [cytosol] | several | - | SLC6A19 | -
MAR05561_REV: (reversible) | homoserine [extracellular] + leucine [cytosol] -> homoserine [cytosol] + leucine [extracellular] | several | - | SLC7A5 | -
MAR05510 | homoserine [cytosol] + serine [extracellular] -> homoserine [extracellular] + serine [cytosol] | several | - | SLC7A5 | -
MAR05510_REV: (reversible) | homoserine [extracellular] + serine [cytosol] -> homoserine [cytosol] + serine [extracellular] | several | - | SLC7A5 | -
MAR05521 | homoserine [cytosol] + methionine [extracellular] -> homoserine [extracellular] + methionine [cytosol] | several | - | SLC7A5 | -
MAR05521_REV: (reversible) | homoserine [extracellular] + methionine [cytosol] -> homoserine [cytosol] + methionine [extracellular] | several | - | SLC7A5 | -
MAR05531_EXP_1 | homoserine [cytosol] + tryptophan [extracellular] -> homoserine [extracellular] + tryptophan [cytosol] | several | - | SLC7A5 | -
MAR05531_REV_EXP_1: (reversible) | homoserine [extracellular] + tryptophan [cytosol] -> homoserine [cytosol] + tryptophan [extracellular] | several | - | SLC7A5 | -
MAR05531_EXP_2 | homoserine [cytosol] + tryptophan [extracellular] -> homoserine [extracellular] + tryptophan [cytosol] | several | - | ABCA1 | -
MAR05531_REV_EXP_2: (reversible) | homoserine [extracellular] + tryptophan [cytosol] -> homoserine [cytosol] + tryptophan [extracellular] | several | - | ABCA1 | -
MAR05540_EXP_1 | homoserine [cytosol] + phenylalanine [extracellular] -> homoserine [extracellular] + phenylalanine [cytosol] | several | - | SLC7A5 | -
MAR05540_REV_EXP_1: (reversible) | homoserine [extracellular] + phenylalanine [cytosol] -> homoserine [cytosol] + phenylalanine [extracellular] | several | - | SLC7A5 | -
MAR05540_EXP_2 | homoserine [cytosol] + phenylalanine [extracellular] -> homoserine [extracellular] + phenylalanine [cytosol] | several | - | ABCA1 | -
MAR05540_REV_EXP_2: (reversible) | homoserine [extracellular] + phenylalanine [cytosol] -> homoserine [cytosol] + phenylalanine [extracellular] | several | - | ABCA1 | -
MAR05548 | homoserine [cytosol] + tyrosine [extracellular] -> homoserine [extracellular] + tyrosine [cytosol] | several | - | SLC7A5 | -
MAR05548_REV: (reversible) | homoserine [extracellular] + tyrosine [cytosol] -> homoserine [cytosol] + tyrosine [extracellular] | several | - | SLC7A5 | -
MAR05561 | homoserine [cytosol] + leucine [extracellular] -> homoserine [extracellular] + leucine [cytosol] | several | - | SLC7A5 | -
MAR05566_REV: (reversible) | homoserine [extracellular] + proline [cytosol] -> homoserine [cytosol] + proline [extracellular] | several | - | SLC7A5 | -
MAR05566 | homoserine [cytosol] + proline [extracellular] -> homoserine [extracellular] + proline [cytosol] | several | - | SLC7A5 | -
MAR05573_REV: (reversible) | homoserine [extracellular] + valine [cytosol] -> homoserine [cytosol] + valine [extracellular] | several | - | SLC7A5 | -
MAR05573 | homoserine [cytosol] + valine [extracellular] -> homoserine [extracellular] + valine [cytosol] | several | - | SLC7A5 | -
MAR05575_REV: (reversible) | homoserine [extracellular] + threonine [cytosol] -> homoserine [cytosol] + threonine [extracellular] | several | - | SLC7A5 | -
MAR05575 | homoserine [cytosol] + threonine [extracellular] -> homoserine [extracellular] + threonine [cytosol] | several | - | SLC7A5 | -
MAR05577_REV: (reversible) | homoserine [extracellular] + isoleucine [cytosol] -> homoserine [cytosol] + isoleucine [extracellular] | several | - | SLC7A5 | -
MAR05577 | homoserine [cytosol] + isoleucine [extracellular] -> homoserine [extracellular] + isoleucine [cytosol] | several | - | SLC7A5 | -
MAR05800 | homoserine [extracellular] + Na+ [extracellular] + serine [cytosol] -> homoserine [cytosol] + Na+ [cytosol] + serine [extracellular] | several | - | SLC7A6 | -
MAR05600_EXP_1 | glycine [extracellular] + homoserine [cytosol] + Na+ [extracellular] -> glycine [cytosol] + homoserine [extracellular] + Na+ [cytosol] | several | - | SLC7A6 | -
MAR05801 | homoserine [extracellular] + methionine [cytosol] + Na+ [extracellular] -> homoserine [cytosol] + methionine [extracellular] + Na+ [cytosol] | several | - | SLC7A6 | -
MAR05600_EXP_2 | glycine [extracellular] + homoserine [cytosol] + Na+ [extracellular] -> glycine [cytosol] + homoserine [extracellular] + Na+ [cytosol] | several | - | SLC7A5 | -
MAR05802 | homoserine [extracellular] + Na+ [extracellular] + tryptophan [cytosol] -> homoserine [cytosol] + Na+ [cytosol] + tryptophan [extracellular] | several | - | SLC7A6 | -
MAR05615_EXP_1 | alanine [extracellular] + homoserine [cytosol] + Na+ [extracellular] -> alanine [cytosol] + homoserine [extracellular] + Na+ [cytosol] | several | - | SLC7A6 | -
MAR05803 | homoserine [extracellular] + Na+ [extracellular] + phenylalanine [cytosol] -> homoserine [cytosol] + Na+ [cytosol] + phenylalanine [extracellular] | several | - | SLC7A6 | -
MAR05615_EXP_2 | alanine [extracellular] + homoserine [cytosol] + Na+ [extracellular] -> alanine [cytosol] + homoserine [extracellular] + Na+ [cytosol] | several | - | SLC7A5 | -
MAR05804 | homoserine [extracellular] + Na+ [extracellular] + tyrosine [cytosol] -> homoserine [cytosol] + Na+ [cytosol] + tyrosine [extracellular] | several | - | SLC7A6 | -
MAR05630_EXP_1 | glutamine [extracellular] + homoserine [cytosol] + Na+ [extracellular] -> glutamine [cytosol] + homoserine [extracellular] + Na+ [cytosol] | several | - | SLC7A6 | -
MAR05806 | homoserine [extracellular] + leucine [cytosol] + Na+ [extracellular] -> homoserine [cytosol] + leucine [extracellular] + Na+ [cytosol] | several | - | SLC7A6 | -
MAR05630_EXP_2 | glutamine [extracellular] + homoserine [cytosol] + Na+ [extracellular] -> glutamine [cytosol] + homoserine [extracellular] + Na+ [cytosol] | several | - | SLC7A5 | -
MAR05807 | homoserine [extracellular] + Na+ [extracellular] + proline [cytosol] -> homoserine [cytosol] + Na+ [cytosol] + proline [extracellular] | several | - | SLC7A6 | -
MAR05645_EXP_1 | homoserine [cytosol] + Na+ [extracellular] + serine [extracellular] -> homoserine [extracellular] + Na+ [cytosol] + serine [cytosol] | several | - | SLC7A6 | -
MAR05809 | homoserine [extracellular] + Na+ [extracellular] + valine [cytosol] -> homoserine [cytosol] + Na+ [cytosol] + valine [extracellular] | several | - | SLC7A6 | -
MAR05645_EXP_2 | homoserine [cytosol] + Na+ [extracellular] + serine [extracellular] -> homoserine [extracellular] + Na+ [cytosol] + serine [cytosol] | several | - | SLC7A5 | -
MAR05810 | homoserine [extracellular] + Na+ [extracellular] + threonine [cytosol] -> homoserine [cytosol] + Na+ [cytosol] + threonine [extracellular] | several | - | SLC7A6 | -
MAR05660_EXP_1 | homoserine [cytosol] + methionine [extracellular] + Na+ [extracellular] -> homoserine [extracellular] + methionine [cytosol] + Na+ [cytosol] | several | - | SLC7A6 | -
MAR05811 | homoserine [extracellular] + isoleucine [cytosol] + Na+ [extracellular] -> homoserine [cytosol] + isoleucine [extracellular] + Na+ [cytosol] | several | - | SLC7A6 | -
MAR05660_EXP_2 | homoserine [cytosol] + methionine [extracellular] + Na+ [extracellular] -> homoserine [extracellular] + methionine [cytosol] + Na+ [cytosol] | several | - | SLC7A5 | -
MAR05897 | homoserine [extracellular] + lysine [cytosol] + Na+ [extracellular] -> homoserine [cytosol] + lysine [extracellular] + Na+ [cytosol] | several | - | SLC7A6 | -
MAR05675_EXP_1 | homoserine [cytosol] + Na+ [extracellular] + tryptophan [extracellular] -> homoserine [extracellular] + Na+ [cytosol] + tryptophan [cytosol] | several | - | SLC7A6 | -
MAR05899 | homoserine [extracellular] + Na+ [extracellular] + ornithine [cytosol] -> homoserine [cytosol] + Na+ [cytosol] + ornithine [extracellular] | several | - | SLC7A6 | -
MAR05675_EXP_2 | homoserine [cytosol] + Na+ [extracellular] + tryptophan [extracellular] -> homoserine [extracellular] + Na+ [cytosol] + tryptophan [cytosol] | several | - | SLC7A5 | -
MAR05900 | histidine [cytosol] + homoserine [extracellular] + Na+ [extracellular] -> histidine [extracellular] + homoserine [cytosol] + Na+ [cytosol] | several | - | SLC7A6 | -
MAR05580_REV_EXP_2: (reversible) | histidine [extracellular] + lysine [cytosol] -> histidine [cytosol] + lysine [extracellular] | several | - | SLC7A5 | -
MAR05835 | alanine [extracellular] + histidine [cytosol] + Na+ [extracellular] -> alanine [cytosol] + histidine [extracellular] + Na+ [cytosol] | several | - | SLC7A6 | -
MAR05585_REV_EXP_1: (reversible) | histidine [extracellular] + ornithine [cytosol] -> histidine [cytosol] + ornithine [extracellular] | several | - | SLC7A6 | -
MAR05840 | glutamine [extracellular] + histidine [cytosol] + Na+ [extracellular] -> glutamine [cytosol] + histidine [extracellular] + Na+ [cytosol] | several | - | SLC7A6 | -
MAR05585_REV_EXP_2: (reversible) | histidine [extracellular] + ornithine [cytosol] -> histidine [cytosol] + ornithine [extracellular] | several | - | SLC7A5 | -
MAR05845 | histidine [cytosol] + Na+ [extracellular] + serine [extracellular] -> histidine [extracellular] + Na+ [cytosol] + serine [cytosol] | several | - | SLC7A6 | -
MAR05958 | histidine [extracellular] + serine [cytosol] -> histidine [cytosol] + serine [extracellular] | several | - | SLC7A9 and SLC7A6 and SLC3A1 | -
MAR05850 | histidine [cytosol] + methionine [extracellular] + Na+ [extracellular] -> histidine [extracellular] + methionine [cytosol] + Na+ [cytosol] | several | - | SLC7A6 | -
MAR05959 | histidine [extracellular] + methionine [cytosol] -> histidine [cytosol] + methionine [extracellular] | several | - | SLC7A9 and SLC7A6 and SLC3A1 | -
MAR05855 | histidine [cytosol] + Na+ [extracellular] + tryptophan [extracellular] -> histidine [extracellular] + Na+ [cytosol] + tryptophan [cytosol] | several | - | SLC7A6 | -
MAR05960 | histidine [extracellular] + tryptophan [cytosol] -> histidine [cytosol] + tryptophan [extracellular] | several | - | SLC7A9 and SLC7A6 and SLC3A1 | -
MAR05860 | histidine [cytosol] + Na+ [extracellular] + phenylalanine [extracellular] -> histidine [extracellular] + Na+ [cytosol] + phenylalanine [cytosol] | several | - | SLC7A6 | -
MAR05961 | histidine [extracellular] + phenylalanine [cytosol] -> histidine [cytosol] + phenylalanine [extracellular] | several | - | SLC7A9 and SLC7A6 and SLC3A1 | -
MAR05865 | histidine [cytosol] + Na+ [extracellular] + tyrosine [extracellular] -> histidine [extracellular] + Na+ [cytosol] + tyrosine [cytosol] | several | - | SLC7A6 | -
MAR05962 | histidine [extracellular] + tyrosine [cytosol] -> histidine [cytosol] + tyrosine [extracellular] | several | - | SLC7A9 and SLC7A6 and SLC3A1 | -
MAR05875 | histidine [cytosol] + leucine [extracellular] + Na+ [extracellular] -> histidine [extracellular] + leucine [cytosol] + Na+ [cytosol] | several | - | SLC7A6 | -
MAR05964 | histidine [extracellular] + leucine [cytosol] -> histidine [cytosol] + leucine [extracellular] | several | - | SLC7A9 and SLC7A6 and SLC3A1 | -
MAR05880 | histidine [cytosol] + Na+ [extracellular] + proline [extracellular] -> histidine [extracellular] + Na+ [cytosol] + proline [cytosol] | several | - | SLC7A6 | -
MAR05965 | histidine [extracellular] + proline [cytosol] -> histidine [cytosol] + proline [extracellular] | several | - | SLC7A9 and SLC7A6 and SLC3A1 | -
MAR05890 | histidine [cytosol] + Na+ [extracellular] + valine [extracellular] -> histidine [extracellular] + Na+ [cytosol] + valine [cytosol] | several | - | SLC7A6 | -
MAR05967 | histidine [extracellular] + valine [cytosol] -> histidine [cytosol] + valine [extracellular] | several | - | SLC7A9 and SLC7A6 and SLC3A1 | -
MAR05895 | histidine [cytosol] + Na+ [extracellular] + threonine [extracellular] -> histidine [extracellular] + Na+ [cytosol] + threonine [cytosol] | several | - | SLC7A6 | -
MAR05968 | histidine [extracellular] + threonine [cytosol] -> histidine [cytosol] + threonine [extracellular] | several | - | SLC7A9 and SLC7A6 and SLC3A1 | -
MAR05905 | histidine [cytosol] + isoleucine [extracellular] + Na+ [extracellular] -> histidine [extracellular] + isoleucine [cytosol] + Na+ [cytosol] | several | - | SLC7A6 | -
MAR05969 | histidine [extracellular] + homoserine [cytosol] -> histidine [cytosol] + homoserine [extracellular] | several | - | SLC7A9 and SLC7A6 and SLC3A1 | -
MAR06303 | H+ [cytosol] + histidine [cytosol] + lysine [mitochondria] -> H+ [mitochondria] + histidine [mitochondria] + lysine [cytosol] | several | - | SLC25A2 | -
MAR06304 | H+ [inner mitochondria] + histidine [mitochondria] + lysine [cytosol] -> H+ [mitochondria] + histidine [cytosol] + lysine [mitochondria] | several | - | SLC25A2 | -
MAR06313 | H+ [cytosol] + histidine [cytosol] + ornithine [mitochondria] -> H+ [mitochondria] + histidine [mitochondria] + ornithine [cytosol] | several | - | SLC25A15 or SLC25A2 | -
MAR06314 | H+ [inner mitochondria] + histidine [mitochondria] + ornithine [cytosol] -> H+ [mitochondria] + histidine [cytosol] + ornithine [mitochondria] | several | - | SLC25A15 or SLC25A2 | -
MAR06316 | citrulline [mitochondria] + H+ [inner mitochondria] + histidine [cytosol] -> citrulline [cytosol] + H+ [mitochondria] + histidine [mitochondria] | several | - | SLC25A2 | -
MAR05906 | citrulline [cytosol] + isoleucine [extracellular] + Na+ [extracellular] -> citrulline [extracellular] + isoleucine [cytosol] + Na+ [cytosol] | several | - | SLC7A6 | -
MAR01464: Transport of Isoleucine, Mitochondrial | isoleucine [cytosol] <-> isoleucine [mitochondria] | several | 1.1.1.42 | - | -
MAR05092 | isoleucine [cytosol] <-> isoleucine [extracellular] | several | - | (SLC7A8 and SLC3A2) or SLC7A2 or SLC7A5 or SLC36A1 or SLC7A1 or SLC43A1 or SLC7A7 or SLC7A3 or SLC43A2 | -
MAR05316_EXP_1 | isoleucine [extracellular] + Na+ [extracellular] -> isoleucine [cytosol] + Na+ [cytosol] | several | - | SLC6A15 | -
MAR05107 | H+ [inner mitochondria] + isoleucine [cytosol] -> H+ [mitochondria] + isoleucine [mitochondria] | several | - | - | -
MAR05511 | isoleucine [cytosol] + serine [extracellular] -> isoleucine [extracellular] + serine [cytosol] | several | - | SLC7A5 | -
MAR05316_EXP_2 | isoleucine [extracellular] + Na+ [extracellular] -> isoleucine [cytosol] + Na+ [cytosol] | several | - | SLC6A19 | -
MAR05522 | isoleucine [cytosol] + methionine [extracellular] -> isoleucine [extracellular] + methionine [cytosol] | several | - | SLC7A5 | -
MAR05316_EXP_3 | isoleucine [extracellular] + Na+ [extracellular] -> isoleucine [cytosol] + Na+ [cytosol] | several | - | SLC6A14 | -
MAR05532_EXP_1 | isoleucine [cytosol] + tryptophan [extracellular] -> isoleucine [extracellular] + tryptophan [cytosol] | several | - | SLC7A5 | -
MAR05511_REV: (reversible) | isoleucine [extracellular] + serine [cytosol] -> isoleucine [cytosol] + serine [extracellular] | several | - | SLC7A5 | -
MAR05532_EXP_2 | isoleucine [cytosol] + tryptophan [extracellular] -> isoleucine [extracellular] + tryptophan [cytosol] | several | - | ABCA1 | -
MAR05522_REV: (reversible) | isoleucine [extracellular] + methionine [cytosol] -> isoleucine [cytosol] + methionine [extracellular] | several | - | SLC7A5 | -
MAR05541_EXP_1 | isoleucine [cytosol] + phenylalanine [extracellular] -> isoleucine [extracellular] + phenylalanine [cytosol] | several | - | SLC7A5 | -
MAR05532_REV_EXP_1: (reversible) | isoleucine [extracellular] + tryptophan [cytosol] -> isoleucine [cytosol] + tryptophan [extracellular] | several | - | SLC7A5 | -
MAR05541_EXP_2 | isoleucine [cytosol] + phenylalanine [extracellular] -> isoleucine [extracellular] + phenylalanine [cytosol] | several | - | ABCA1 | -
MAR05532_REV_EXP_2: (reversible) | isoleucine [extracellular] + tryptophan [cytosol] -> isoleucine [cytosol] + tryptophan [extracellular] | several | - | ABCA1 | -
MAR05549 | isoleucine [cytosol] + tyrosine [extracellular] -> isoleucine [extracellular] + tyrosine [cytosol] | several | - | SLC7A5 | -
MAR05541_REV_EXP_1: (reversible) | isoleucine [extracellular] + phenylalanine [cytosol] -> isoleucine [cytosol] + phenylalanine [extracellular] | several | - | SLC7A5 | -
MAR05562 | isoleucine [cytosol] + leucine [extracellular] -> isoleucine [extracellular] + leucine [cytosol] | several | - | SLC7A5 | -
MAR05541_REV_EXP_2: (reversible) | isoleucine [extracellular] + phenylalanine [cytosol] -> isoleucine [cytosol] + phenylalanine [extracellular] | several | - | ABCA1 | -
MAR05567 | isoleucine [cytosol] + proline [extracellular] -> isoleucine [extracellular] + proline [cytosol] | several | - | SLC7A5 | -
MAR05549_REV: (reversible) | isoleucine [extracellular] + tyrosine [cytosol] -> isoleucine [cytosol] + tyrosine [extracellular] | several | - | SLC7A5 | -
MAR05574 | isoleucine [cytosol] + valine [extracellular] -> isoleucine [extracellular] + valine [cytosol] | several | - | SLC7A5 | -
MAR05562_REV: (reversible) | isoleucine [extracellular] + leucine [cytosol] -> isoleucine [cytosol] + leucine [extracellular] | several | - | SLC7A5 | -
MAR05576 | isoleucine [cytosol] + threonine [extracellular] -> isoleucine [extracellular] + threonine [cytosol] | several | - | SLC7A5 | -
MAR05567_REV: (reversible) | isoleucine [extracellular] + proline [cytosol] -> isoleucine [cytosol] + proline [extracellular] | several | - | SLC7A5 | -
MAR05601_EXP_1 | glycine [extracellular] + isoleucine [cytosol] + Na+ [extracellular] -> glycine [cytosol] + isoleucine [extracellular] + Na+ [cytosol] | several | - | SLC7A6 | -
MAR05574_REV: (reversible) | isoleucine [extracellular] + valine [cytosol] -> isoleucine [cytosol] + valine [extracellular] | several | - | SLC7A5 | -
MAR05601_EXP_2 | glycine [extracellular] + isoleucine [cytosol] + Na+ [extracellular] -> glycine [cytosol] + isoleucine [extracellular] + Na+ [cytosol] | several | - | SLC7A5 | -
MAR05576_REV: (reversible) | isoleucine [extracellular] + threonine [cytosol] -> isoleucine [cytosol] + threonine [extracellular] | several | - | SLC7A5 | -
MAR05616_EXP_1 | alanine [extracellular] + isoleucine [cytosol] + Na+ [extracellular] -> alanine [cytosol] + isoleucine [extracellular] + Na+ [cytosol] | several | - | SLC7A6 | -
MAR05815 | isoleucine [extracellular] + Na+ [extracellular] + serine [cytosol] -> isoleucine [cytosol] + Na+ [cytosol] + serine [extracellular] | several | - | SLC7A6 | -
MAR05616_EXP_2 | alanine [extracellular] + isoleucine [cytosol] + Na+ [extracellular] -> alanine [cytosol] + isoleucine [extracellular] + Na+ [cytosol] | several | - | SLC7A5 | -
MAR05816 | isoleucine [extracellular] + methionine [cytosol] + Na+ [extracellular] -> isoleucine [cytosol] + methionine [extracellular] + Na+ [cytosol] | several | - | SLC7A6 | -
MAR05631_EXP_1 | glutamine [extracellular] + isoleucine [cytosol] + Na+ [extracellular] -> glutamine [cytosol] + isoleucine [extracellular] + Na+ [cytosol] | several | - | SLC7A6 | -
MAR05817 | isoleucine [extracellular] + Na+ [extracellular] + tryptophan [cytosol] -> isoleucine [cytosol] + Na+ [cytosol] + tryptophan [extracellular] | several | - | SLC7A6 | -
MAR05631_EXP_2 | glutamine [extracellular] + isoleucine [cytosol] + Na+ [extracellular] -> glutamine [cytosol] + isoleucine [extracellular] + Na+ [cytosol] | several | - | SLC7A5 | -
MAR05818 | isoleucine [extracellular] + Na+ [extracellular] + phenylalanine [cytosol] -> isoleucine [cytosol] + Na+ [cytosol] + phenylalanine [extracellular] | several | - | SLC7A6 | -
MAR05646_EXP_1 | isoleucine [cytosol] + Na+ [extracellular] + serine [extracellular] -> isoleucine [extracellular] + Na+ [cytosol] + serine [cytosol] | several | - | SLC7A6 | -
MAR05819 | isoleucine [extracellular] + Na+ [extracellular] + tyrosine [cytosol] -> isoleucine [cytosol] + Na+ [cytosol] + tyrosine [extracellular] | several | - | SLC7A6 | -
MAR05646_EXP_2 | isoleucine [cytosol] + Na+ [extracellular] + serine [extracellular] -> isoleucine [extracellular] + Na+ [cytosol] + serine [cytosol] | several | - | SLC7A5 | -
MAR05821 | isoleucine [extracellular] + leucine [cytosol] + Na+ [extracellular] -> isoleucine [cytosol] + leucine [extracellular] + Na+ [cytosol] | several | - | SLC7A6 | -
MAR05661_EXP_1 | isoleucine [cytosol] + methionine [extracellular] + Na+ [extracellular] -> isoleucine [extracellular] + methionine [cytosol] + Na+ [cytosol] | several | - | SLC7A6 | -
MAR05822 | isoleucine [extracellular] + Na+ [extracellular] + proline [cytosol] -> isoleucine [cytosol] + Na+ [cytosol] + proline [extracellular] | several | - | SLC7A6 | -
MAR05661_EXP_2 | isoleucine [cytosol] + methionine [extracellular] + Na+ [extracellular] -> isoleucine [extracellular] + methionine [cytosol] + Na+ [cytosol] | several | - | SLC7A5 | -
MAR05824 | isoleucine [extracellular] + Na+ [extracellular] + valine [cytosol] -> isoleucine [cytosol] + Na+ [cytosol] + valine [extracellular] | several | - | SLC7A6 | -
MAR05676_EXP_1 | isoleucine [cytosol] + Na+ [extracellular] + tryptophan [extracellular] -> isoleucine [extracellular] + Na+ [cytosol] + tryptophan [cytosol] | several | - | SLC7A6 | -
MAR05825 | isoleucine [extracellular] + Na+ [extracellular] + threonine [cytosol] -> isoleucine [cytosol] + Na+ [cytosol] + threonine [extracellular] | several | - | SLC7A6 | -
MAR05676_EXP_2 | isoleucine [cytosol] + Na+ [extracellular] + tryptophan [extracellular] -> isoleucine [extracellular] + Na+ [cytosol] + tryptophan [cytosol] | several | - | SLC7A5 | -
MAR05826 | homoserine [cytosol] + isoleucine [extracellular] + Na+ [extracellular] -> homoserine [extracellular] + isoleucine [cytosol] + Na+ [cytosol] | several | - | SLC7A6 | -
MAR06379_EXP_1 | homoserine [extracellular] + Na+ [extracellular] -> homoserine [cytosol] + Na+ [cytosol] | several | - | SLC7A2 | -
MAR05690 | homoserine [cytosol] + Na+ [extracellular] + phenylalanine [extracellular] -> homoserine [extracellular] + Na+ [cytosol] + phenylalanine [cytosol] | several | - | SLC7A6 | -
MAR06379_EXP_2 | homoserine [extracellular] + Na+ [extracellular] -> homoserine [cytosol] + Na+ [cytosol] | several | - | SLC7A1 | -
MAR05705 | homoserine [cytosol] + Na+ [extracellular] + tyrosine [extracellular] -> homoserine [extracellular] + Na+ [cytosol] + tyrosine [cytosol] | several | - | SLC7A6 | -
MAR06379_EXP_3 | homoserine [extracellular] + Na+ [extracellular] -> homoserine [cytosol] + Na+ [cytosol] | several | - | SLC7A3 | -
MAR05735 | homoserine [cytosol] + leucine [extracellular] + Na+ [extracellular] -> homoserine [extracellular] + leucine [cytosol] + Na+ [cytosol] | several | - | SLC7A6 | -
MAR06383 | H+ [cytosol] + homoserine [extracellular] + Na+ [extracellular] -> H+ [extracellular] + homoserine [cytosol] + Na+ [cytosol] | several | - | SLC7A2 or SLC7A1 or SLC7A3 | -
MAR05750 | homoserine [cytosol] + Na+ [extracellular] + proline [extracellular] -> homoserine [extracellular] + Na+ [cytosol] + proline [cytosol] | several | - | SLC7A6 | -
MAR05527_EXP_1 | proline [cytosol] + tryptophan [extracellular] -> proline [extracellular] + tryptophan [cytosol] | several | - | SLC7A5 | -
MAR05322_EXP_5 | Na+ [extracellular] + proline [extracellular] -> Na+ [cytosol] + proline [cytosol] | several | - | SLC38A4 | -
MAR05527_EXP_2 | proline [cytosol] + tryptophan [extracellular] -> proline [extracellular] + tryptophan [cytosol] | several | - | ABCA1 | -
MAR05322_EXP_6 | Na+ [extracellular] + proline [extracellular] -> Na+ [cytosol] + proline [cytosol] | several | - | SLC6A20 | -
MAR05536_REV_EXP_1: (reversible) | phenylalanine [extracellular] + proline [cytosol] -> phenylalanine [cytosol] + proline [extracellular] | several | - | SLC7A5 | -
MAR05082 | phenylalanine [cytosol] <-> phenylalanine [extracellular] | several | - | (SLC7A8 and SLC3A2) or SLC7A2 or SLC7A5 or SLC16A10 or SLC36A1 or SLC7A1 or SLC43A1 or SLC7A7 or SLC7A3 or SLC43A2 | -
MAR05319_EXP_1 | Na+ [extracellular] + phenylalanine [extracellular] -> Na+ [cytosol] + phenylalanine [cytosol] | several | - | SLC7A2 | -
MAR05115 | H+ [inner mitochondria] + phenylalanine [cytosol] -> H+ [mitochondria] + phenylalanine [mitochondria] | several | - | - | -
MAR05116 | H+ [inner mitochondria] + phenylalanine [mitochondria] -> H+ [mitochondria] + phenylalanine [cytosol] | several | - | - | -
MAR05502 | phenylalanine [cytosol] + serine [extracellular] -> phenylalanine [extracellular] + serine [cytosol] | several | - | SLC7A5 | -
MAR05319_EXP_2 | Na+ [extracellular] + phenylalanine [extracellular] -> Na+ [cytosol] + phenylalanine [cytosol] | several | - | SLC38A1 | -
MAR05513_REV: (reversible) | methionine [extracellular] + phenylalanine [cytosol] -> methionine [cytosol] + phenylalanine [extracellular] | several | - | SLC7A5 | -
MAR05517 | methionine [cytosol] + proline [extracellular] -> methionine [extracellular] + proline [cytosol] | several | - | SLC7A5 | -
MAR05324_EXP_6 | methionine [extracellular] + Na+ [extracellular] -> methionine [cytosol] + Na+ [cytosol] | several | - | SLC22A5 | -
MAR05519 | methionine [cytosol] + valine [extracellular] -> methionine [extracellular] + valine [cytosol] | several | - | SLC7A5 | -
MAR05324_EXP_7 | methionine [extracellular] + Na+ [extracellular] -> methionine [cytosol] + Na+ [cytosol] | several | - | SLC6A14 | -
MAR05520 | methionine [cytosol] + threonine [extracellular] -> methionine [extracellular] + threonine [cytosol] | several | - | SLC7A5 | -
MAR05500_REV: (reversible) | methionine [extracellular] + serine [cytosol] -> methionine [cytosol] + serine [extracellular] | several | - | SLC7A5 | -
MAR05635_EXP_1 | methionine [cytosol] + Na+ [extracellular] + serine [extracellular] -> methionine [extracellular] + Na+ [cytosol] + serine [cytosol] | several | - | SLC7A6 | -
MAR05512_REV: (reversible) | methionine [extracellular] + tryptophan [cytosol] -> methionine [cytosol] + tryptophan [extracellular] | several | - | SLC7A5 | -
MAR05635_EXP_2 | methionine [cytosol] + Na+ [extracellular] + serine [extracellular] -> methionine [extracellular] + Na+ [cytosol] + serine [cytosol] | several | - | SLC7A5 | -
MAR05514_REV: (reversible) | methionine [extracellular] + tyrosine [cytosol] -> methionine [cytosol] + tyrosine [extracellular] | several | - | SLC7A5 | -
MAR05666_EXP_1 | methionine [cytosol] + Na+ [extracellular] + tryptophan [extracellular] -> methionine [extracellular] + Na+ [cytosol] + tryptophan [cytosol] | several | - | SLC7A6 | -
MAR05519_REV: (reversible) | methionine [extracellular] + valine [cytosol] -> methionine [cytosol] + valine [extracellular] | several | - | SLC7A5 | -
MAR05666_EXP_2 | methionine [cytosol] + Na+ [extracellular] + tryptophan [extracellular] -> methionine [extracellular] + Na+ [cytosol] + tryptophan [cytosol] | several | - | SLC7A5 | -
MAR05520_REV: (reversible) | methionine [extracellular] + threonine [cytosol] -> methionine [cytosol] + threonine [extracellular] | several | - | SLC7A5 | -